map01110 in Lactiplantibacillus plantarum WCFS1 (part 2 of 2)
Subsystem of AU3 (SystemsBioinformatics/pub-data), a genome-scale metabolic model of Lactiplantibacillus plantarum WCFS1. It holds 295 reactions and 289 genes.

- 5-amino-1-(5-phospho-D-ribosyl)imidazole + Bicarbonate + ATP C10H12N5O13P3 → ADP C10H12N5O10P2 + 5-phosphoribosyl-5-carboxyaminoimidazole + Phosphate + H+ in the cytosol. Phosphoribosylaminoimidazole carboxylase (EC 6.3.4.18), encoded by (lp_1141) or (lp_2728).
- L-Serine ⇌ H+ + Pyruvate + Ammonia in the cytosol. SER AL (EC 4.3.1.15, 4.3.1.17, 4.3.1.19), encoded by lp_2776.
- 2-Oxobutanoate + H+ + Pyruvate → CO2 + (S)-2-Aceto-2-hydroxybutanoate in the cytosol. 2-aceto-2-hydroxybutanoate synthase (EC 2.2.1.6), encoded by lp_1005.
- Pyruvate + Nicotinamide adenine dinucleotide + Coenzyme A → Acetyl-CoA + CO2 + Nicotinamide adenine dinucleotide - reduced in the cytosol. Pyruvate dehydrogenase (EC 1.2.1, 1.2.1.51, 1.2.4.1), encoded by (lp_2151 and lp_2152 and lp_2153) or (lp_2151 and lp_2152 and lp_2153 and lp_2154).
- Coenzyme A + H+ + Hydroxymethylglutaryl CoA C27H39N7O20P3S ⇌ Acetyl-CoA + H2O + Acetoacetyl-CoA in the cytosol. Hydroxymethylglutaryl CoA synthase (EC 2.3.3.10), encoded by lp_2067.
- Nicotinamide adenine dinucleotide phosphate - reduced + H+ + Hydroxypyruvate → (R)-Glycerate + Nicotinamide adenine dinucleotide phosphate in the cytosol. Hydroxypyruvate reductase (NADPH) (EC 1.1.1, 1.1.1.79, 1.1.1.81), encoded by (lp_0785) or (lp_2548).
- H+ + Nicotinamide adenine dinucleotide - reduced + Hydroxypyruvate → (R)-Glycerate + Nicotinamide adenine dinucleotide in the cytosol. Hydroxypyruvate reductase (NADH) (EC 1.1.1.26, 1.1.1.29, 1.1.1.81), encoded by (lp_0785) or (lp_2684) or (lp_1280) or (lp_0874) or (lp_2057).
- O-Succinyl-L-homoserine + Hydrogen sulfide ⇌ L-Homocysteine + H+ + Succinate in the cytosol. O-succinylhomoserine lyase (H2S) (EC 2.5.1.-, 2.5.1.48), encoded by (lp_0255) or (lp_2536).
- L-Homocysteine + S-Methyl-L-methionine → 2 L-Methionine + H+ in the cytosol. Homocysteine Methyltransferase (EC 2.1.1.10), encoded by lp_1298.
- L-Homocysteine + 5 Methyltetrahydropteroyltri L glutamate C25H36N8O12 → Tetrahydropteroyltri L glutamate C24H34N8O12 + L-Methionine in the cytosol. 5 methyltetrahydropteroyltriglutamate homocysteine S methyltransferase (EC 2.1.1.14), encoded by lp_1375.
- 5-Methyltetrahydrofolate + L-Homocysteine → L-Methionine + H+ + 5,6,7,8-Tetrahydrofolate in the cytosol. Methionine synthase (EC 2.1.1.13), encoded by (lp_1375) or (lp_1374) or (lp_1375 and lp_1374).
- L-Cysteine + H2O → Ammonium + Hydrogen sulfide + Pyruvate in the cytosol. Cysteine Desulfhydrase (EC 4.4.1.1, 4.4.1.28, 4.4.1.8), encoded by lp_0255.
- Acetaldehyde + H2O + Nicotinamide adenine dinucleotide → 2 H+ + Acetate + Nicotinamide adenine dinucleotide - reduced in the cytosol. Aldehyde dehydrogenase (acetaldehyde, NAD) (EC 1.2.1.3, 1.2.1.5), encoded by (lp_3092 and lp_0047) or (lp_0047) or (lp_3092).
- Nicotinamide adenine dinucleotide + Ethanol ⇌ Acetaldehyde + H+ + Nicotinamide adenine dinucleotide - reduced in the cytosol. Alcohol dehydrogenase (ethanol) (EC 1.1.1.1, 1.1.1.71), encoded by (lp_3054) or (lp_3662) or (lp_2873) or (lp_3051).
- H+ + IDP C10H11N4O11P2 + Phosphoenolpyruvate → Pyruvate + ITP C10H11N4O14P3 in the cytosol. Pyruvate kinase(5) (EC 2.7.1.40), encoded by lp_1897.
- ATP C10H12N5O13P3 + IDP C10H11N4O11P2 ⇌ ADP C10H12N5O10P2 + ITP C10H11N4O14P3 in the cytosol. Nucleoside diphosphate kinase  ATPIDP (EC 2.7.4.6), encoded by lp_0242.
- H+ + UDP C9H11N2O12P2 + Phosphoenolpyruvate → Pyruvate + UTP C9H11N2O15P3 in the cytosol. Pyruvate kinase(2) (EC 2.7.1.40), encoded by lp_1897.
- UTP C9H11N2O15P3 + R Mevalonate C6H11O4 → R 5 Phosphomevalonate C6H10O7P + H+ + UDP C9H11N2O12P2 in the cytosol. Mevalonate kinase  utp (EC 2.7.1.36), encoded by lp_1735.
- ATP C10H12N5O13P3 + UDP C9H11N2O12P2 ⇌ ADP C10H12N5O10P2 + UTP C9H11N2O15P3 in the cytosol. Nucleoside-diphosphate kinase (ATP:UDP) (EC 2.7.4.6), encoded by (lp_1058) or (lp_0242).
- H+ + Phosphoenolpyruvate + GDP C10H12N5O11P2 → Pyruvate + GTP C10H12N5O14P3 in the cytosol. Pyruvate kinase(3) (EC 2.7.1.40), encoded by lp_1897.
- Coenzyme A + S Succinyldihydrolipoamide C12H20NO4S2 ⇌ Dihydrolipoamide C8H17NOS2 + Succinyl-CoA in the cytosol. Oxoglutarate dehydrogenase (dihydrolipoamide S-succinyltransferase) (EC 2.3.1.61), encoded by lp_2152.
- Dihydrolipoamide C8H17NOS2 + Nicotinamide adenine dinucleotide → H+ + Nicotinamide adenine dinucleotide - reduced + Lipoamide C8H15NOS2 in the cytosol. Pyruvate dehydrogenase (dihydrolipoamide dehydrogenase) reversible (EC 1.8.1, 1.8.1.4), encoded by lp_2151.
- H+ + Lipoamide C8H15NOS2 + 2 Oxoadipate C6H6O5 → S-Glutaryldihydrolipoamide + CO2 in the cytosol. 2 Oxoadipatelipoamde 2 oxidoreductase decarboxylating and acceptor succinylating (EC 1.2.4.2), encoded by lp_2152.
- L-Homoserine + Succinyl-CoA → Coenzyme A + O-Succinyl-L-homoserine in the cytosol. Homoserine O-succinyltransferase (EC 2.3.1.46), encoded by lp_2537.
- Sedoheptulose 7-phosphate + ATP C10H12N5O13P3 → ADP C10H12N5O10P2 + Sedoheptulose 1,7-bisphosphate + H+ in the cytosol. Phosphofructokinase (s7p) (EC 2.7.1, 2.7.1.11), encoded by lp_1898.
- Indole + L-Serine → H2O + L-Tryptophan in the cytosol. Tryptophan synthase (indole) (EC 4.2.1.122, 4.2.1.20), encoded by lp_1658 and lp_1657.
- L-Serine + C'-(3-Indolyl)-glycerol 3-phosphate → H2O + L-Tryptophan + Glyceraldehyde 3-phosphate in the cytosol. Tryptophan synthase (indoleglycerol phosphate) (EC 4.2.1.20), encoded by lp_1658 and lp_1657.
- Ammonium + Chorismate → H2O + H+ + Pyruvate + Anthranilate in the cytosol. Anthranilate synthase 2 (EC 4.1.3.27), encoded by lp_1652 and lp_1653.
- Chorismate → Prephenate in the cytosol. Chorismate mutase (EC 5.4.99.5), encoded by lp_1085.
- Quinate + Nicotinamide adenine dinucleotide ⇌ 3-Dehydroquinate + Nicotinamide adenine dinucleotide - reduced + 2 H+ in the cytosol. Quinate dehydrogenase (EC 1.1.1.24, 1.1.1.282), encoded by lp_3494.
- Beta D-Galactose → D-Galactose in the cytosol. Aldose 1-epimerase (galactose) (EC 5.1.3.3), encoded by (lp_3487) or (lp_1731).
- Isochorismate + H2O → 2,3-Dihydro-2,3-dihydroxybenzoate + Pyruvate in the cytosol. Isochorismatase (EC 3.3.2.1), encoded by lp_2612.
- H2O + AMP C10H12N5O7P → Phosphate + Adenosine in the periplasm. 5'-nucleotidase (AMP) (EC 3.1.3.5), encoded by (lp_3400) or (lp_2237).
- R Mevalonate C6H11O4 + GTP C10H12N5O14P3 → R 5 Phosphomevalonate C6H10O7P + GDP C10H12N5O11P2 + H+ in the cytosol. Mevalonate kinase  gtp (EC 2.7.1.36), encoded by lp_1735.
- Deoxyadenosine + Phosphate ⇌ Adenine + 2-Deoxy-D-ribose 1-phosphate in the cytosol. Purine-nucleoside phosphorylase (Deoxyadenosine) (EC 2.4.2.1), encoded by lp_0125.
- Adenosine + Phosphate ⇌ Alpha-D-Ribose 1-phosphate + Adenine in the cytosol. Purine-nucleoside phosphorylase (Adenosine) (EC 2.4.2.1), encoded by (lp_0125) or (lp_2181).
- 5-Phospho-alpha-D-ribose 1-diphosphate + Adenine → Diphosphate + AMP C10H12N5O7P in the cytosol. Adenine phosphoribosyltransferase (EC 2.4.2.7, 2.4.2.8), encoded by lp_2086.
- Xanthosine + Phosphate ⇌ Alpha-D-Ribose 1-phosphate + Xanthine in the cytosol. Purine-nucleoside phosphorylase (Xanthosine) (EC 2.4.2.-, 2.4.2.1), encoded by lp_0125.
- Phosphate + N Ribosylnicotinamide C11H15N2O5 ⇌ Nicotinamide + H+ + Alpha-D-Ribose 1-phosphate in the cytosol. Purine nucleoside phosphorylase (EC 2.4.2, 2.4.2.1), encoded by lp_0125.
- 5-Phospho-alpha-D-ribose 1-diphosphate + Xanthine → Diphosphate + Xanthosine 5'-phosphate in the cytosol. Xanthine phosphoribosyltransferase (EC 2.4.2.22, 2.4.2.8), encoded by (lp_0546) or (lp_1139).
- H2O + Xanthosine 5'-phosphate → Phosphate + Xanthosine in the cytosol. 5'-nucleotidase (XMP) (EC 3.1.3.5), encoded by lp_3400.
- H2O + Xanthosine 5'-phosphate → Xanthosine + Phosphate in the periplasm. 5'-nucleotidase (XMP) (EC 3.1.3.5), encoded by (lp_3400) or (lp_2237).
- H2O + UMP C9H11N2O9P → Uridine + Phosphate in the periplasm. 5'-nucleotidase (UMP) (EC 3.1.3.5), encoded by (lp_3400) or (lp_2237).
- ATP C10H12N5O13P3 + D-Gluconate → 6-Phospho-D-gluconate + ADP C10H12N5O10P2 + H+ in the cytosol. Gluconokinase (EC 2.7.1.12), encoded by lp_1250.
- 6-Phospho-D-gluconate + Nicotinamide adenine dinucleotide phosphate → D-Ribulose 5-phosphate + CO2 + Nicotinamide adenine dinucleotide phosphate - reduced in the cytosol. Phosphogluconate dehydrogenase (EC 1.1.1.351, 1.1.1.44), encoded by (lp_1251) or (lp_1541).
- D-Ribulose 5-phosphate → 3,4-dihydroxy-2-butanone 4-phosphate + Formate + H+ in the cytosol. 3,4-Dihydroxy-2-butanone-4-phosphate synthase (EC 4.1.99.12), encoded by lp_1437.
- 4-(1-D-Ribitylamino)-5-aminouracil + 3,4-dihydroxy-2-butanone 4-phosphate → 6,7-Dimethyl-8-(1-D-ribityl)lumazine + 2 H2O + Phosphate in the cytosol. Riboflavin synthase (EC 2.5.1.78, 2.5.1.9), encoded by lp_1438 and lp_1436.
- 2 6,7-Dimethyl-8-(1-D-ribityl)lumazine → Riboflavin C17H20N4O6 + 4-(1-D-Ribitylamino)-5-aminouracil in the cytosol. Riboflavin synthase (EC 2.5.1.9), encoded by lp_1438 and lp_1436.
- Riboflavin C17H20N4O6 + ATP C10H12N5O13P3 → H+ + ADP C10H12N5O10P2 + FMN C17H19N4O9P in the cytosol. Riboflavin kinase (EC 2.7.1.26), encoded by (lp_0850) or (lp_2031).
- FMN C17H19N4O9P + 2 H+ + ATP C10H12N5O13P3 → Flavin adenine dinucleotide oxidized + Diphosphate in the cytosol. ATP:FMN adenylyltransferase (EC 2.7.7.2), encoded by (lp_0850) or (lp_2031).
- FMN C17H19N4O9P + ATP C10H12N5O13P3 + H+ → Flavin adenine dinucleotide oxidized + Diphosphate in the cytosol. FMN adenylyltransferase (EC 2.7.7.2), encoded by (lp_0850) or (lp_2031).
- D-Ribulose 5-phosphate ⇌ D-Xylulose 5-phosphate in the cytosol. Ribulose 5-phosphate 3-epimerase (EC 5.1.3.1), encoded by lp_1621.
- Alpha-D-Ribose 5-phosphate ⇌ D-Ribulose 5-phosphate in the cytosol. Ribose-5-phosphate isomerase (EC 5.3.1.6), encoded by lp_0602.
- ATP C10H12N5O13P3 + Selenomethionine + H2O → Se-Adenosylselenomethionine + Phosphate + Diphosphate in the cytosol. Selenomethionine adenosyltransferase (EC 2.5.1.6), encoded by lp_1301.
- ATP C10H12N5O13P3 + Alpha-D-Ribose 5-phosphate ⇌ AMP C10H12N5O7P + H+ + 5-Phospho-alpha-D-ribose 1-diphosphate in the cytosol. Phosphoribosylpyrophosphate synthetase (EC 2.7.6.1), encoded by (lp_0471) or (lp_2166).
- 5-Phospho-alpha-D-ribose 1-diphosphate + H2O + L-Glutamine → L-Glutamate + Diphosphate + 5-Phospho-beta-D-ribosylamine in the cytosol. Glutamine phosphoribosyldiphosphate amidotransferase (EC 2.4.2.14), encoded by (lp_2557) or (lp_2723).
- Hypoxanthine + 5-Phospho-alpha-D-ribose 1-diphosphate → IMP C10H11N4O8P + Diphosphate in the cytosol. Hypoxanthine phosphoribosyltransferase (Hypoxanthine) (EC 2.4.2.8), encoded by lp_0546.
- H2O + IMP C10H11N4O8P + Nicotinamide adenine dinucleotide → Nicotinamide adenine dinucleotide - reduced + H+ + Xanthosine 5'-phosphate in the cytosol. IMP dehydrogenase (EC 1.1.1.205), encoded by (lp_3271) or (lp_3194).
- H2O + IMP C10H11N4O8P → Inosine + Phosphate in the cytosol. 5'-nucleotidase (IMP) (EC 3.1.3.5, 3.1.3.99), encoded by lp_3400.
- Guanine + 5-Phospho-alpha-D-ribose 1-diphosphate → GMP C10H12N5O8P + Diphosphate in the cytosol. Guanine phosphoribosyltransferase (EC 2.4.2.22, 2.4.2.7, 2.4.2.8), encoded by (lp_2086) or (lp_0546).
- ATP C10H12N5O13P3 + 5-Phospho-alpha-D-ribose 1-diphosphate → Diphosphate + 1-(5-Phosphoribosyl)-ATP in the cytosol. ATP phosphoribosyltransferase (EC 2.4.2.17), encoded by lp_2560.
- H2O + 1-(5-Phosphoribosyl)-ATP → H+ + Diphosphate + 1-(5-Phosphoribosyl)-AMP in the cytosol. Phosphoribosyl-ATP pyrophosphatase (EC 3.6.1.31), encoded by (lp_2553) or (lp_2552).
- 1-(5-Phosphoribosyl)-AMP + H2O → 1-(5-Phosphoribosyl)-5-[(5-phosphoribosylamino)methylideneamino]imidazole-4-carboxamide in the cytosol. Phosphoribosyl-AMP cyclohydrolase (EC 3.5.4.19), encoded by lp_2553.
- 1-(5-Phosphoribosyl)-5-[(5-phosphoribosylamino)methylideneamino]imidazole-4-carboxamide ⇌ 5-[(5-phospho-1-deoxyribulos-1-ylamino)methylideneamino]-1-(5-phosphoribosyl)imidazole-4-carboxamide in the cytosol. 1-(5-phosphoribosyl)-5-[(5-phosphoribosylamino)methylideneamino)imidazole-4-carboxamide isomerase (EC 5.3.1.16), encoded by lp_2556.
- L-Glutamine + 5-[(5-phospho-1-deoxyribulos-1-ylamino)methylideneamino]-1-(5-phosphoribosyl)imidazole-4-carboxamide → H+ + 5-Amino-1-(5-Phospho-D-ribosyl)imidazole-4-carboxamide + D-erythro-1-(Imidazol-4-yl)glycerol 3-phosphate + L-Glutamate in the cytosol. Imidazole-glycerol-3-phosphate synthase (EC 2.4.2.-, 4.1.3.-, 4.3.2.), encoded by (lp_2554 and lp_2557) or (lp_2557) or (lp_2554).
- D-erythro-1-(Imidazol-4-yl)glycerol 3-phosphate → H2O + 3-(Imidazol-4-yl)-2-oxopropyl phosphate in the cytosol. Imidazoleglycerol-phosphate dehydratase (EC 4.2.1.19), encoded by lp_2558.
- AMP C10H12N5O7P + Inorganic triphosphate ⇌ Diphosphate + ADP C10H12N5O10P2 in the cytosol. Adenylate kinase (Inorganic triphosphate) (EC 2.7.4.3), encoded by lp_1058.
- AMP C10H12N5O7P + ATP C10H12N5O13P3 ⇌ 2 ADP C10H12N5O10P2 in the cytosol. Adenylate kinase (EC 2.7.4.3), encoded by lp_1058.
- Alpha D-glucose ⇌ D-Glucose in the cytosol. Aldose 1-epimerase (EC 5.1.3.3), encoded by (lp_3487) or (lp_1731).
- H+ + 1-hydroxy-2-methyl-2-(E)-butenyl 4-diphosphate + Nicotinamide adenine dinucleotide - reduced → H2O + Dimethylallyl diphosphate + Nicotinamide adenine dinucleotide in the cytosol. 1-hydroxy-2-methyl-2-(E)-butenyl 4-diphosphate reductase (dmpp) (EC 1.17.1.2), encoded by lp_1882.
- 3-Octaprenyl-4-hydroxybenzoate + H+ → CO2 + 2-Octaprenylphenol in the cytosol. Octaprenyl-hydroxybenzoate decarboxylase (EC 4.1.1.98), encoded by (lp_0271 and lp_2945) or (lp_2945) or (lp_0271).
- Nicotinamide adenine dinucleotide phosphate - reduced + H+ + Biliverdin cytosol → Bilirubin cytosol + Nicotinamide adenine dinucleotide phosphate in the cytosol. Nad(p)h biliverdin reductase (EC 1.3.1.24), encoded by (lp_3606) or (lp_3605) or (lp_3612) or (lp_3608).
- GMP C10H12N5O8P + H2O → Guanosine + Phosphate in the periplasm. 5'-nucleotidase (GMP) (EC 3.1.3.5), encoded by (lp_3400) or (lp_2237).
- 2-Dehydropantoate + Nicotinamide adenine dinucleotide phosphate - reduced + H+ → (R)-Pantoate + Nicotinamide adenine dinucleotide phosphate in the cytosol. 2-dehydropantoate 2-reductase (EC 1.1.1.169), encoded by (lp_2532) or (lp_2788).
- (R)-Pantoate + Beta-Alanine + ATP C10H12N5O13P3 → AMP C10H12N5O7P + (R)-Pantothenate + H+ + Diphosphate in the cytosol. Pantothenate synthase (EC 6.3.2.1), encoded by lp_1883.
- 1-tetradec-7-enoyl-sn-glycerol 3-phosphate + Cis-tetradec-7-enoyl-[acyl-carrier protein] (n-C14:1) → Acyl carrier protein + 1,2-ditetradec-7-enoyl-sn-glycerol 3-phosphate in the cytosol. 1-tetradec-7-enoyl-sn-glycerol 3-phosphate O-acyltransferase (n-C14:1) (EC 2.3.1.51), encoded by lp_2060.
- DTDP C10H13N2O11P2 + ATP C10H12N5O13P3 ⇌ DTTP C10H13N2O14P3 + ADP C10H12N5O10P2 in the cytosol. Nucleoside-diphosphate kinase (ATP:dTDP) (EC 2.7.4.6), encoded by (lp_1058) or (lp_0242).
- DGDP C10H12N5O10P2 + ATP C10H12N5O13P3 ⇌ ADP C10H12N5O10P2 + DGTP C10H12N5O13P3 in the cytosol. Nucleoside-diphosphate kinase (ATP:dGDP) (EC 2.7.4.6), encoded by (lp_1058) or (lp_0242).
- IMP C10H11N4O8P + H2O → Phosphate + Inosine in the periplasm. 5'-nucleotidase (IMP) (EC 3.1.3.5, 3.1.3.99), encoded by (lp_3400) or (lp_2237).
- Nicotinamide adenine dinucleotide + N4 Acetylaminobutanal C6H11NO2 + H2O → 4 Acetamidobutanoate C6H10NO3 + 2 H+ + Nicotinamide adenine dinucleotide - reduced in the cytosol. N4 AcetylaminobutanalNAD oxidoreductase (EC 1.2.1.3), encoded by lp_0047.
- 2-succinyl-5-enolpyruvyl-6-hydroxy-3-cyclohexene-1-carboxylate → 2-Succinyl-6-hydroxy-2,4-cyclohexadiene-1-carboxylate + Pyruvate in the cytosol. 2-succinyl-6-hydroxy-2,4-cyclohexadiene 1-carboxylate synthase (EC 4.2.99.20), encoded by lp_0122.
- AMP C10H12N5O7P + H2O → Phosphate + Adenosine in the cytosol. 5'-nucleotidase (AMP) (EC 3.1.3.5), encoded by (lp_2235) or (lp_3400).
- UMP C9H11N2O9P + H2O → Uridine + Phosphate in the cytosol. 5'-nucleotidase (UMP) (EC 3.1.3.5), encoded by (lp_2879) or (lp_2235) or (lp_3400).
- ATP C10H12N5O13P3 + DAMP C10H12N5O6P ⇌ DADP C10H12N5O9P2 + ADP C10H12N5O10P2 in the cytosol. Deoxyadenylate kinase (EC 2.7.4.11, 2.7.4.13, 2.7.4.3), encoded by lp_1058.
- ATP C10H12N5O13P3 + DADP C10H12N5O9P2 ⇌ DATP C10H12N5O12P3 + ADP C10H12N5O10P2 in the cytosol. Nucleoside-diphosphate kinase (ATP:dADP) (EC 2.7.4.6), encoded by (lp_1058) or (lp_0242).
- ATP C10H12N5O13P3 + 1,2-Diacyl-sn-glycerol (dihexadecanoyl, n-C16:0) → ADP C10H12N5O10P2 + 1,2-dihexadecanoyl-sn-glycerol 3-phosphate + H+ in the cytosol. Diacylglycerol kinase (n-C16:0) (EC 2.7.1.107), encoded by (lp_1968) or (lp_1150).
- 3 H2O + GTP C10H12N5O14P3 → Formate + Diphosphate + 2 H+ + 2,5-Diamino-6-(ribosylamino)-4-(3H)-pyrimidinone 5'-phosphate in the cytosol. GTP cyclohydrolase II (25drapp) (EC 3.5.4.25), encoded by lp_1437.
- Nicotinamide adenine dinucleotide + 3-Hydroxy-2-methylpropanoate → H+ + Nicotinamide adenine dinucleotide - reduced + (S)-Methylmalonate semialdehyde in the cytosol. 3-hydroxyisobutyrate dehydrogenase (EC 1.1.1.35), encoded by lp_2548.
- L-Glutamate 1-semialdehyde ⇌ 5-Amino-4-oxopentanoate in the cytosol. Glutamate-1-semialdehyde aminotransferase (EC 5.4.3.8), encoded by lp_0531.
- H+ + L-Glutamate 5-phosphate + Nicotinamide adenine dinucleotide - reduced → Nicotinamide adenine dinucleotide + L-Glutamate 5-semialdehyde + Phosphate in the cytosol. Glutamate 5 semialdehyde dehydrogenase (EC 1.2.1.41), encoded by lp_0017.
- H2O + Nicotinate D-ribonucleotide → Phosphate + Nicotinate D-ribonucleoside in the cytosol. 5'-nucleotidase (EC 3.1.3.-, 3.1.3.5), encoded by lp_3400.
- Dihydrolipolprotein H2S2X + Nicotinamide adenine dinucleotide → Nicotinamide adenine dinucleotide - reduced + Lipoylprotein S2X + H+ in the cytosol. Glycine-cleavage complex (EC 1.8.1.4), encoded by lp_2151.
- Mercaptopyruvate + H+ + Nicotinamide adenine dinucleotide - reduced ⇌ 3-Mercaptolactate + Nicotinamide adenine dinucleotide in the cytosol. 3-Mercaptolactate:NAD+ oxidoreductase irreversible (EC 1.1.1.27), encoded by (lp_0537) or (lp_1101).
- 2 Hydrogen peroxide → 2 H2O + O2 in the cytosol. Catalase (EC 1.11.1.21, 1.11.1.6), encoded by lp_3578.
- ATP C10H12N5O13P3 + D-Glucose → ADP C10H12N5O10P2 + D-Glucose 6-phosphate + H+ in the cytosol. Hexokinase (D-glucose:ATP) (EC 2.7.1.1, 2.7.1.2), encoded by lp_1573.
- D-Glucose 1-phosphate ⇌ D-Glucose 6-phosphate in the cytosol. Phosphoglucomutase (EC 5.4.2.2, 5.4.2.5, 5.4.2.8), encoded by (lp_0764) or (lp_0027) or (lp_0066) or (lp_0820).
- D-Glucose 6-phosphate ⇌ Beta D glucose 6 phosphate C6H11O9P in the cytosol. Glucose 6 phosphate isomerase (EC 5.1.3.15, 5.3.1.9), encoded by lp_2502.
- Beta D glucose 6 phosphate C6H11O9P + Nicotinamide adenine dinucleotide phosphate → Nicotinamide adenine dinucleotide phosphate - reduced + 6-phospho-D-glucono-1,5-lactone + H+ in the cytosol. Beta-D-Glucose-6-phosphate NADP+ 1-oxoreductase (EC 1.1.1.363, 1.1.1.49), encoded by lp_2681.
- Nicotinamide adenine dinucleotide phosphate + D-Glucose 6-phosphate ⇌ H+ + Nicotinamide adenine dinucleotide phosphate - reduced + 6-phospho-D-glucono-1,5-lactone in the cytosol. Glucose 6-phosphate dehydrogenase (EC 1.1.1.363, 1.1.1.49), encoded by lp_2681.
- 6-phospho-D-glucono-1,5-lactone + H2O → 6-Phospho-D-gluconate + H+ in the cytosol. 6-phosphogluconolactonase (EC 3.1.1.31), encoded by (lp_0226) or (lp_2219).
- 2 Nicotinamide adenine dinucleotide phosphate + Coenzyme A + R Mevalonate C6H11O4 ⇌ 2 H+ + 2 Nicotinamide adenine dinucleotide phosphate - reduced + Hydroxymethylglutaryl CoA C27H39N7O20P3S in the cytosol. Hydroxymethylglutaryl CoA reductase (EC 1.1.1.34), encoded by lp_0447.
- Phosphate + Maltoheptaose ⇌ D-Glucose 1-phosphate + Maltohexaose in the cytosol. Maltodextrin phosphorylase (maltoheptaose) (EC 2.4.1.1), encoded by lp_0024.
- H+ + D-Glucose 1-phosphate + ATP C10H12N5O13P3 → ADPglucose C16H23N5O15P2 + Diphosphate in the cytosol. Glucose-1-phosphate adenylyltransferase (EC 2.7.7.27), encoded by (lp_0021) or (lp_0022) or (lp_0022 and lp_0021) or (lp_0757).
- H2O + ADPglucose C16H23N5O15P2 → AMP C10H12N5O7P + D-Glucose 1-phosphate + 2 H+ in the cytosol. ADPglucose diphosphatase (EC 3.6.1.13, 3.6.1.21, 3.6.1.9), encoded by (lp_2762) or (lp_2183).
- Maltopentaose + Phosphate ⇌ Maltotetraose + D-Glucose 1-phosphate in the cytosol. Maltodextrin phosphorylase (maltopentaose) (EC 2.4.1.1), encoded by lp_0024.
- Maltohexaose + Phosphate ⇌ Maltopentaose + D-Glucose 1-phosphate in the cytosol. Maltodextrin phosphorylase (maltohexaose) (EC 2.4.1.1), encoded by lp_0024.
- ADPglucose C16H23N5O15P2 → H+ + ADP C10H12N5O10P2 + Glycogen C6H10O5 in the cytosol. Glycogen synthase (ADPGlc) (EC 2.4.1.21), encoded by lp_0023 and lp_0020.
- Glycogen C6H10O5 → Branching glycogen in the cytosol. 1,4-alpha-glucan branching enzyme (glycogen -> bglycogen) (EC 2.4.1.18), encoded by lp_0020.
- Branching glycogen + Phosphate → D-Glucose 1-phosphate in the cytosol. Glycogen phosphorylase (EC 2.4.1.1), encoded by lp_0024.
- L-Asparagine + H2O → Ammonium + L-Aspartate in the periplasm. L-asparaginase (EC 3.5.1.1, 3.5.1.38, 3.5.5.4), encoded by lp_2738.
- H2O + Nicotinamide adenine dinucleotide + 4-Aminobutanal → Nicotinamide adenine dinucleotide - reduced + 2 H+ + 4-Aminobutanoate in the cytosol. Aminobutyraldehyde dehydrogenase (EC 1.2.1.-, 1.2.1.19, 1.2.1.3), encoded by (lp_0047) or (lp_3092).
- N2-Acetyl-L-ornithine + H2O → Ornithine + Acetate in the cytosol. Acetylornithine deacetylase (EC 3.5.1.14, 3.5.1.16), encoded by (lp_2855) or (lp_1923) or (lp_1664).
- Ornithine + Carbamoyl phosphate ⇌ Phosphate + L-Citrulline + H+ in the cytosol. Ornithine carbamoyltransferase (EC 2.1.3.3), encoded by lp_0532.
- L-Aspartate + L-Citrulline + ATP C10H12N5O13P3 → AMP C10H12N5O7P + Diphosphate + N(omega)-(L-Arginino)succinate + H+ in the cytosol. Argininosuccinate synthase (EC 6.3.4.5), encoded by (lp_0775) or (lp_0776).
- L-Serine → Ammonium + Pyruvate in the cytosol. L-serine deaminase (EC 4.3.1.15, 4.3.1.17, 4.3.1.19), encoded by lp_0505 and lp_0506.
- H2O + O-Phospho-4-hydroxy-L-threonine → 4-Hydroxy-L-threonine + Phosphate in the cytosol. 4-Hydroxy-L-threonine synthase (EC 4.2.3, 4.2.3.1), encoded by lp_2758.
- L-Glutamate 5-phosphate + Nicotinamide adenine dinucleotide phosphate - reduced + H+ → Phosphate + L-Glutamate 5-semialdehyde + Nicotinamide adenine dinucleotide phosphate in the cytosol. Glutamate-5-semialdehyde dehydrogenase (EC 1.2.1.41), encoded by lp_0017.
- Nicotinamide adenine dinucleotide - reduced + H+ + 3,4-Dihydroxymandelaldehyde ⇌ 3,4-Dihydroxyphenylethyleneglycol + Nicotinamide adenine dinucleotide in the cytosol. 3,4-Dihydroxyphenylethyleneglycol NAD+ oxidoreductase (EC 1.1.1.1), encoded by lp_3054.
- H2O + Tetradecanoyl-CoA (n-C14:0CoA) → H+ + Coenzyme A + Tetradecanoate (n-C14:0) in the cytosol. Fatty-acid-CoA thioesterase (tetradecanoate) (EC 3.1.2.2), encoded by lp_1686.
- H2O + NMN C11H14N2O8P → N Ribosylnicotinamide C11H15N2O5 + Phosphate in the cytosol. Nicotinamide ribonucleotide phosphohydrolase (EC 3.1.3.-, 3.1.3.5), encoded by lp_3400.
- ATP C10H12N5O13P3 + GDP C10H12N5O11P2 ⇌ GTP C10H12N5O14P3 + ADP C10H12N5O10P2 in the cytosol. Nucleoside-diphosphate kinase (ATP:GDP) (EC 2.7.4.6), encoded by (lp_0242) or (lp_1058) or (lp_1897).
- ATP C10H12N5O13P3 + DUDP C9H11N2O11P2 ⇌ ADP C10H12N5O10P2 + DUTP C9H11N2O14P3 in the cytosol. Nucleoside-diphosphate kinase (ATP:dUDP) (EC 2.7.4.6), encoded by (lp_1058) or (lp_0242).
- ATP C10H12N5O13P3 + DCDP C9H12N3O10P2 ⇌ DCTP C9H12N3O13P3 + ADP C10H12N5O10P2 in the cytosol. Nucleoside-diphosphate kinase (ATP:dCDP) (EC 2.7.4.6), encoded by (lp_1058) or (lp_0242).
- Nicotinamide adenine dinucleotide + H2O + Imidazole-4-acetaldehyde → 2 H+ + Nicotinamide adenine dinucleotide - reduced + Imidazole-4-acetate in the cytosol. Imidazole acetaldeyde dehydrogenase (EC 1.2.1.3), encoded by lp_0047.
- Nicotinamide adenine dinucleotide + Choline C5H14NO → Betaine aldehyde + Nicotinamide adenine dinucleotide - reduced + H+ in the cytosol. Choline dehydrogenase (EC 1.1.1, 1.1.1.1), encoded by (lp_3662) or (lp_3051).
- 2-Phosphoglycolate + H2O → Phosphate + Glycolate C2H3O3 in the cytosol. Phosphoglycolate phosphatase (EC 3.1.3.18), encoded by (lp_3544) or (lp_0872) or (lp_3078) or (lp_1932).
- O2 + Glycolate C2H3O3 → Glyoxylate + Hydrogen peroxide in the cytosol. Glycolate oxidase (EC 1.1.3.15), encoded by lp_0291.
- Nicotinamide adenine dinucleotide phosphate - reduced + H+ + Glyoxylate → Nicotinamide adenine dinucleotide phosphate + Glycolate C2H3O3 in the cytosol. Glycolate dehydrogenase (NADP) (EC 1.1.1.79), encoded by lp_0785.
- H+ + Nicotinamide adenine dinucleotide - reduced + Glyoxylate → Nicotinamide adenine dinucleotide + Glycolate C2H3O3 in the cytosol. Glycolate dehydrogenase (NAD) (EC 1.1.1.26, 1.1.1.29, 1.1.1.79), encoded by (lp_0785) or (lp_2548).
- Nicotinamide adenine dinucleotide phosphate - reduced + H+ + 5-Amino-6-(5'-phosphoribosylamino)uracil → 5-Amino-6-(5'-phosphoribitylamino)uracil + Nicotinamide adenine dinucleotide phosphate in the cytosol. 5-amino-6-(5-phosphoribosylamino)uracil reductase (EC 1.1.1.193), encoded by lp_1438 and lp_1436.
- H2O + 5-Amino-6-(5'-phosphoribitylamino)uracil → Phosphate + 4-(1-D-Ribitylamino)-5-aminouracil in the cytosol. Pyrimidine phosphatase (EC 3.1.3.-, 3.1.3.104), encoded by (lp_0395) or (lp_2913) or (lp_1438 and lp_1436).
- ATP C10H12N5O13P3 + DIDP; 2'-deoxyinosine-5'-diphosphate(3-) ⇌ ADP C10H12N5O10P2 + DITP(4-) in the cytosol. Nucleoside-diphosphate kinase (ATP dIDP) (EC 2.7.4.6), encoded by lp_0242.
- 1.5 O2 + Protoporphyrinogen IX → Protoporphyrin + 3 H2O in the cytosol. Protoporphyrinogen oxidase (aerobic) (EC 1.3.3.4), encoded by lp_2377.
- Fe2+ + Protoporphyrin → 2 H+ + Protoheme C34H30FeN4O4 in the cytosol. Ferrochelatase (EC 4.99.1.1), encoded by (lp_3430) or (lp_1296).
- Beta D-Galactose → D-Galactose in the periplasm. Aldose-1-epimerase (EC 5.1.3.3), encoded by (lp_0826) or (lp_3487) or (lp_1731).
- Nicotinamide adenine dinucleotide + Indole 3 acetaldehyde C10H9NO + H2O → 2 H+ + Nicotinamide adenine dinucleotide - reduced + Indole 3 acetate C10H8NO2 in the cytosol. Aldehyde dehydrogenase (indole-3-acetaldehyde, NAD) (EC 1.2.1.3), encoded by lp_0047.
- Nicotinamide adenine dinucleotide phosphate + L-Homoserine ⇌ Nicotinamide adenine dinucleotide phosphate - reduced + L-Aspartate 4-semialdehyde + H+ in the cytosol. Homoserine dehydrogenase (NADPH) (EC 1.1.1.3), encoded by (lp_0571) or (lp_2535) or (lp_0979) or (lp_2308).
- L-Aspartate 4-semialdehyde + Phosphate + Nicotinamide adenine dinucleotide phosphate ⇌ 4-Phospho-L-aspartate + Nicotinamide adenine dinucleotide phosphate - reduced + H+ in the cytosol. Aspartate-semialdehyde dehydrogenase (EC 1.2.1.11), encoded by (lp_1346) or (lp_2570).
- ATP C10H12N5O13P3 + L-Aspartate ⇌ ADP C10H12N5O10P2 + 4-Phospho-L-aspartate in the cytosol. Aspartate kinase (EC 2.7.2.4), encoded by (lp_0571) or (lp_0979) or (lp_2535) or (lp_2308).
- L-Aspartate 4-semialdehyde + H+ + Nicotinamide adenine dinucleotide - reduced ⇌ L-Homoserine + Nicotinamide adenine dinucleotide in the cytosol. Homoserine dehydrogenase  NADH   irreversible (EC 1.1.1.3), encoded by (lp_0571) or (lp_2535).
- ATP C10H12N5O13P3 + L-Homoserine → ADP C10H12N5O10P2 + O-Phospho-L-homoserine + H+ in the cytosol. Homoserine kinase (EC 2.7.1.39), encoded by lp_0572.
- O-Phospho-L-homoserine + H2O → L-Threonine + Phosphate in the cytosol. Threonine synthase (EC 4.2.3.1), encoded by lp_2758.
- L-Threonine → Glycine + Acetaldehyde in the cytosol. Threonine aldolase (EC 4.1.2.48, 4.1.2.5), encoded by lp_2375.
- L-Threonine → Ammonium + 2-Oxobutanoate in the cytosol. L-threonine deaminase (EC 4.3.1.19), encoded by (lp_2776) or (lp_0506).
- Ammonium + ATP C10H12N5O13P3 + L-Aspartate → H+ + AMP C10H12N5O7P + Diphosphate + L-Asparagine in the cytosol. Asparagine synthetase (EC 6.3.1.1, 6.3.5.4), encoded by (lp_3085) or (lp_0980) or (lp_0957) or (lp_2738).
- H2O + L-Asparagine → L-Aspartate + Ammonium in the cytosol. L-asparaginase (EC 3.5.1.1, 3.5.1.38, 3.5.5.4), encoded by lp_2738.
- L-Glutamine + H2O + ATP C10H12N5O13P3 + L-Aspartate → Diphosphate + AMP C10H12N5O7P + L-Asparagine + H+ + L-Glutamate in the cytosol. Asparagine synthase (glutamine-hydrolysing) (EC 6.3.5.4), encoded by (lp_3085) or (lp_0980) or (lp_1148 and lp_1149 and lp_1147 and lp_1980) or (lp_2723).
- H+ + L-Aspartate → Beta-Alanine + CO2 in the cytosol. Aspartate 1-decarboxylase (EC 4.1.1.11, 4.1.1.15), encoded by lp_0579.
- Trans 4 Hydroxy L proline C5H9NO3 + Nicotinamide adenine dinucleotide ⇌ 2 H+ + Nicotinamide adenine dinucleotide - reduced + L 1 Pyrroline 3 hydroxy 5 carboxylate C5H6NO3 in the cytosol. Trans-4-Hydroxy-L-proline:NAD+ 5-oxidoreductase Arginine and proline metabolism EC:1.5.1.2 (EC 1.5.1.12), encoded by lp_3092.
- 2 H+ + Nicotinamide adenine dinucleotide phosphate - reduced + L 1 Pyrroline 3 hydroxy 5 carboxylate C5H6NO3 → Nicotinamide adenine dinucleotide phosphate + Trans 4 Hydroxy L proline C5H9NO3 in the cytosol. L hydroxyproline reductase  NADP (EC 1.5.1.12, 1.5.1.2), encoded by lp_0561.
- 2 H+ + L 1 Pyrroline 3 hydroxy 5 carboxylate C5H6NO3 + Nicotinamide adenine dinucleotide - reduced → Trans 4 Hydroxy L proline C5H9NO3 + Nicotinamide adenine dinucleotide in the cytosol. L hydroxyproline reductase  NAD (EC 1.5.1.12, 1.5.1.2), encoded by lp_0561.
- 1-Pyrroline-5-carboxylate + Nicotinamide adenine dinucleotide - reduced + 2 H+ → Nicotinamide adenine dinucleotide + L-Proline in the cytosol. Pyrroline-5-carboxylate reductase(nadh) (EC 1.5.1.2, 1.5.99.8), encoded by lp_0561.
- Flavin adenine dinucleotide oxidized + L-Proline → Flavin adenine dinucleotide reduced + H+ + 1-Pyrroline-5-carboxylate in the cytosol. Proline dehydrogenase (EC 1.5.-.-, 1.5.99.8), encoded by lp_3092.
- Nicotinamide adenine dinucleotide phosphate - reduced + 1-Pyrroline-5-carboxylate + 2 H+ → Nicotinamide adenine dinucleotide phosphate + L-Proline in the cytosol. Pyrroline-5-carboxylate reductase (EC 1.5.1.2), encoded by lp_0561.